One subsystem of Path2Models BMID000000142370, a genome-scale metabolic model of Candidatus Portiera aleyrodidarum BT-B-HRs: 2 reactions and 1 gene.
The model assigns no subsystems; reactions are grouped by the KEGG pathway of their KEGG reaction, so a group may be only a fragment of its pathway. Arrows are two-way because the pipeline did not curate directions.

1. L-Phenylalanine:2-oxoglutarate aminotransferase, EC 2.6.1.1, 2.6.1.24, 2.6.1.42, 2.6.1.5, 2.6.1.57, 2.6.1.58, 2.6.1.60, 2.6.1.7, 2.6.1.9
   2-oxoglutarate + L-phenylalanine ⇌ keto-phenylpyruvate + L-glutamate  (intracellular)
   Genes: C530_264

2. L-phenylalanine:pyruvate aminotransferase, EC 2.6.1.58
   pyruvate + L-phenylalanine ⇌ keto-phenylpyruvate + L-alanine zwitterion  (intracellular)
   Genes: C530_264

Subsystem: Tropane, piperidine and pyridine alkaloid biosynthesis